coenzyme A biosynthesis III (archaea) in an organism or community that the file does not name
Subsystem of Mada106 (Talon-Jost/SynCom), a genome-scale metabolic model of an organism or community that the file does not name. It holds 4 reactions and 1 gene.

reaction | equation | compartment | EC | gene rule | PMID
(R)-4'-Phosphopantothenate:L-cysteine ligase | CTP + L-Cysteine + 4-phosphopantothenate -> PPi + 2 H+ + CMP + (R)-4'-Phosphopantothenoyl-L-cysteine | cytosol | 6.3.2.5 | gnl_DSMZ_unitig_0_quiver_consensus_1773495_1772338 | -
N-[(R)-4'-Phosphopantothenoyl]-L-cysteine carboxy-lyase | H+ + (R)-4'-Phosphopantothenoyl-L-cysteine -> CO2 + Phosphopantetheine | cytosol | 4.1.1.36 | gnl_DSMZ_unitig_0_quiver_consensus_1773495_1772338 | -
ATP:pantetheine-4'-phosphate adenylyltransferase | ATP + Phosphopantetheine <-> PPi + Dephospho-CoA | cytosol | 2.7.7.3 | - | -
(R)-4'-Phosphopantothenate:L-cysteine ligase | ATP + L-Cysteine + 4-phosphopantothenate -> PPi + 2 H+ + AMP + (R)-4'-Phosphopantothenoyl-L-cysteine | cytosol | 6.3.2.5 | gnl_DSMZ_unitig_0_quiver_consensus_1773495_1772338 | -